Lactobacillus plantarum strain FBR4 (Tjmoutinho/Lactobacillus): Lysine biosynthesis
Organism: Lactiplantibacillus plantarum
7 reactions and 4 genes.
The model file names no subsystems; reactions are grouped by the subsystem or pathway that their identifiers have in BiGG, VMH, KEGG or MetaCyc, so a group may be only a fragment of its pathway.

1. N6-Acetyl-LL-2,6-diaminoheptanedioate amidohydrolase, EC 3.5.1.47
   H2O + N-acetyl-LL-2,6-diaminopimelate <=> Acetate + LL-2,6-Diaminopimelate  (cytosol)
   Genes: 1590_._197_._peg_._885

2. LL-2,6-Diaminoheptanedioate 2-epimerase, EC 5.1.1.7
   LL-2,6-Diaminopimelate <=> meso-2,6-Diaminopimelate  (cytosol)
   Genes: 1590_._197_._peg_._633

3. meso-2,6-diaminoheptanedioate carboxy-lyase (L-lysine-forming), EC 4.1.1.20
   H+ + meso-2,6-Diaminopimelate <=> CO2 + L-Lysine  (cytosol)
   Genes: 1590_._197_._peg_._65

4. UDP-N-acetylmuramoyl-L-alanyl-D-glutamate:(L)-meso-2,6-diaminoheptanedioate gamma-ligase (ADP-forming), EC 6.3.2.13
   ATP + meso-2,6-Diaminopimelate + UDP-N-acetylmuramoyl-L-alanyl-D-glutamate => ADP + Phosphate + H+ + UDP-N-acetylmuramoyl-L-alanyl-D-gamma-glutamyl-meso-2-6-diaminopimelate  (cytosol)

5. UDP-N-acetylmuramoyl-L-alanyl-D-glutamyl-meso-2,6-diaminoheptanedioate:D-alanyl-D-alanine ligase(ADP-forming), EC 6.3.2.10, 6.3.2.15
   ATP + Ala-Ala + UDP-N-acetylmuramoyl-L-alanyl-D-gamma-glutamyl-meso-2-6-diaminopimelate => ADP + Phosphate + H+ + UDP-N-acetylmuramoyl-L-alanyl-D-glutamyl-6-carboxy-L-lysyl-D-alanyl- D-alanine  (cytosol)

6. rxn03012, EC 3.5.99.-
   L-2-Amino-6-oxopimelate => H2O + H+ + tetrahydrodipicolinate  (cytosol)

7. Acetyl-CoA:L-2,3,4,5-tetrahydrodipicolinate N2-acetyltransferase, EC 2.3.1.89
   H2O + Acetyl-CoA + tetrahydrodipicolinate <=> CoA + L-2-Acetamido-6-oxopimelate  (cytosol)
   Genes: 1590_._197_._peg_._884